Phospholipid Biosynthesis CL(19:0/18:1(11Z)/19:0/18:1(11Z)) (SMP0122189, PW123497)

Organism: Pseudomonas aeruginosa
Category: Metabolic
Propagated by homology from PW001987

Summary
Phospholipids are membrane components in P. aeruginosa. All phospholipids contain sn-glycerol-3-phosphate esterified with fatty acids at the sn-1 and sn-2 positions. The reaction starts from a glycerone phosphate (dihydroxyacetone phosphate) produced in glycolysis. The glycerone phosphate is transformed into an sn-glycerol 3-phosphate (glycerol 3 phosphate) by NADPH-driven glycerol-3-phosphate dehydrogenase. sn-Glycerol 3-phosphate is transformed to a 1-acyl-sn-glycerol 3-phosphate (lysophosphatidic acid). This can be achieved by an sn-glycerol-3-phosphate acyltransferase that interacts either with a long-chain acyl-CoA or with an acyl-[acp]. The 1-acyl-sn-glycerol 3-phosphate is transformed into a 1,2-diacyl-sn-glycerol 3-phosphate (phosphatidic acid) through a 1-acylglycerol-3-phosphate O-acyltransferase. This compound is then converted into a CPD-diacylglycerol through a CTP phosphatidate cytididyltransferase. CPD-diacylglycerol can be transformed either into an L-1-phosphatidylserine or an L-1-phosphatidylglycerol-phosphate through a phosphatidylserine synthase or a phosphatidylglycerophosphate synthase, respectively. The L-1-phosphatidylserine transforms into L-1-phosphatidylethanolamine through a phosphatidylserine decarboxylase. On the other hand, L-1-phosphatidylglycerol-phosphate gets transformed into an L-1-phosphatidyl-glycerol through a phosphatidylglycerophosphatase. These 2 products combine to produce a cardiolipin and an ethanolamine. The L-1 phosphatidyl-glycerol can also interact with cardiolipin synthase resulting in a glycerol and a cardiolipin.

Proteins
Cardiolipin synthase A (clsA, B7V5T6); acyl-[acp]; Phosphatidylserine decarboxylase proenzyme (psd, A6VD70); Glycerol-3-phosphate acyltransferase (plsB, B7V2U0)

Metabolites
CDP-DG(19:0/18:1(11Z)); CL(19:0/18:1(11Z)/19:0/18:1(11Z)); Carbon dioxide; Coenzyme A; Cytidine monophosphate; Cytidine triphosphate; Dihydroxyacetone phosphate; Ethanolamine; Glycerol; Glycerol 3-phosphate; Hydrogen Ion; L-Serine; LPA(19:0/0:0); NADP; NADPH; Nonadecanoyl-CoA; PA(19:0/18:1(11Z)); PE(19:0/18:1(11Z)); PG(19:0/18:1(11Z)); PGP(19:0/18:1(11Z)); PS(19:0/18:1(11Z)); Phosphate; Pyrophosphate; Water; a holo-[acyl-carrier protein]; cis-Vaccenoyl-CoA

Steps
1. Dihydroxyacetone phosphate + Hydrogen Ion + NADPH => NADP + Glycerol 3-phosphate; catalyst: glycerol-3-phosphate dehydrogenase (aerobic); EC 1.1.1.94
2. acyl-[acp] + Glycerol 3-phosphate => a holo-[acyl-carrier protein] + LPA(19:0/0:0); catalyst: Glycerol-3-phosphate acyltransferase (plsB); EC 2.3.1.15
3. LPA(19:0/0:0) + cis-Vaccenoyl-CoA => Coenzyme A + PA(19:0/18:1(11Z))
4. Cytidine triphosphate + Hydrogen Ion + PA(19:0/18:1(11Z)) => Pyrophosphate + CDP-DG(19:0/18:1(11Z))
5. Glycerol 3-phosphate + CDP-DG(19:0/18:1(11Z)) => Cytidine monophosphate + PGP(19:0/18:1(11Z)) + Hydrogen Ion; EC 2.7.8.5
6. PGP(19:0/18:1(11Z)) + Water => PG(19:0/18:1(11Z)) + Phosphate; catalyst: phosphatidylglycerophosphatase
7. 2 PG(19:0/18:1(11Z)) => Glycerol + CL(19:0/18:1(11Z)/19:0/18:1(11Z)); catalyst: cardiolipin synthase (clsA)
8. L-Serine + CDP-DG(19:0/18:1(11Z)) => Cytidine monophosphate + PS(19:0/18:1(11Z)) + Hydrogen Ion
9. PS(19:0/18:1(11Z)) + Hydrogen Ion => Carbon dioxide + PE(19:0/18:1(11Z)); catalyst: Phosphatidylserine decarboxylase proenzyme (psd)
10. PG(19:0/18:1(11Z)) + PE(19:0/18:1(11Z)) => Ethanolamine + CL(19:0/18:1(11Z)/19:0/18:1(11Z))
11. LPA(19:0/0:0) + acyl-[acp] => a holo-[acyl-carrier protein] + PA(19:0/18:1(11Z)); EC 2.3.1.51
12. Nonadecanoyl-CoA + Glycerol 3-phosphate => Coenzyme A + LPA(19:0/0:0); catalyst: Glycerol-3-phosphate acyltransferase (plsB)

Linked pathways
Glycolysis and Pyruvate Dehydrogenase (SMP0000807) via Dihydroxyacetone phosphate